Organism: Bos taurus
Category: Metabolic
Propagated by homology from PW038688

Description:
A triglyceride (TG, triacylglycerol, TAG, or triacylglyceride) is an ester derived from glycerol and three fatty acids. Triglycerides are the main constituents of body fat in humans and other animals, as well as vegetable fat. They are also present in the blood to enable the bidirectional transference of adipose fat and blood glucose from the liver, and are a major component of human skin oils. (Wikipedia) De novo biosynthesis of triglycerides is also known as the phosphatidic acid pathway, and it is mainly associated with the liver and adipose tissue. All membrane-localized enzymes are coloured dark green in the image. First, dihydroxyacetone phosphate (or glycerone phosphate) from glycolysis is used by the cytosolic enzyme glycerol-3-phosphate dehydrogenase [NAD(+)] to synthesize sn-glycerol 3-phosphate. Second, the mitochondrial outer membrane enzyme glycerol-3-phosphate acyltransferase esterifies an acyl-group to the sn-1 position of sn-glycerol 3-phosphate to form 1-acyl-sn-glycerol 3-phosphate (lysophosphatidic acid or LPA). The next three steps are localized to the endoplasmic reticulum membrane. The enzyme 1-acyl-sn-glycerol-3-phosphate acyltransferase converts LPA into phosphatidic acid (1,2-diacyl-sn-glycerol 3-phosphate) by esterifying an acyl-group to the sn-2 position of the glycerol backbone. Next, magnesium-dependent phosphatidate phosphatase catalyzes the conversion of phosphatidic acid into diacylglycerol. Last, the enzyme diacylglycerol O-acyltransferase synthesizes triacylglycerol from diacylglycerol and a fatty acyl-CoA.

Reactions among these elements:
1. Dihydroxyacetone phosphate + NADH => Glycerol 3-phosphate + NAD; enzyme: Glycerol-3-phosphate dehydrogenase [NAD(+)], cytoplasmic (GPD1)
2. Octanoyl-CoA + Glycerol 3-phosphate => Coenzyme A + LysoPA(8:0/0:0); enzyme: Glycerol-3-phosphate acyltransferase (GNPAT)
3. LysoPA(8:0/0:0) + Isoheneicosanoyl-CoA => Coenzyme A + PA(8:0/i-21:0); enzyme: 1-Acyl-sn-glycerol-3-phosphate acyltransferase (AGPAT1)
4. PA(8:0/i-21:0) + Water => DG(8:0/i-21:0/0:0) + Phosphate; enzyme: Phosphatidate phosphatase
5. DG(8:0/i-21:0/0:0) + Stearoyl-CoA => TG(8:0/i-21:0/18:0) + Coenzyme A; enzyme: Diacylglycerol O-acyltransferase

Proteins:
Glycerol-3-phosphate dehydrogenase [NAD(+)], cytoplasmic (GPD1, Q5EA88)

Metabolites:
Coenzyme A; DG(8:0/i-21:0/0:0); Dihydroxyacetone phosphate; Glycerol 3-phosphate; Hydrogen Ion; Isoheneicosanoyl-CoA; LysoPA(8:0/0:0); NAD; NADH; Octanoyl-CoA; PA(8:0/i-21:0); Phosphate; Stearoyl-CoA; TG(8:0/i-21:0/18:0); Water

Pathway: De Novo Triacylglycerol Biosynthesis TG(8:0/i-21:0/18:0) (PW164041)